Glucosinolate biosynthesis in an organism or community that the file does not name
Subsystem of Model Exported from COBRA Toolbox (emilpaulitz/PCM), a genome-scale metabolic model of an organism or community that the file does not name. It holds 6 reactions and 1 gene.

1. L-Leucine:2-oxoglutarate aminotransferase, EC 2.6.1.42
   alpha-Ketoglutarate, 2-Oxoglutarate + L-Leucine + 0.0862236 prot_G00713 -> Glutamate + 4-Methyl-2-oxopentanoate  (chloroplast)
   Genes: ATTanz_1_3G45490

2. L-Leucine:2-oxoglutarate aminotransferase (reversible), EC 2.6.1.42
   Glutamate + 4-Methyl-2-oxopentanoate + 0.149044 prot_G00713 -> alpha-Ketoglutarate, 2-Oxoglutarate + L-Leucine  (chloroplast)
   Genes: ATTanz_1_3G45490

3. L-Valine:2-oxoglutarate aminotransferase, EC 2.6.1.42
   alpha-Ketoglutarate, 2-Oxoglutarate + L-Valine + 0.0848216 prot_G00713 -> Glutamate + 3-Methyl-2-oxobutanoate  (chloroplast)
   Genes: ATTanz_1_3G45490

4. L-Valine:2-oxoglutarate aminotransferase (reversible), EC 2.6.1.42
   Glutamate + 3-Methyl-2-oxobutanoate + 0.0599601 prot_G00713 -> alpha-Ketoglutarate, 2-Oxoglutarate + L-Valine  (chloroplast)
   Genes: ATTanz_1_3G45490

5. L-Isoleucine:2-oxoglutarate aminotransferase, EC 2.6.1.42
   alpha-Ketoglutarate, 2-Oxoglutarate + H+, proton + L-Isoleucine + 0.0599601 prot_G00713 -> Glutamate + (S)-3-Methyl-2-oxopentanoic acid  (chloroplast)
   Genes: ATTanz_1_3G45490

6. L-Isoleucine:2-oxoglutarate aminotransferase (reversible), EC 2.6.1.42
   Glutamate + (S)-3-Methyl-2-oxopentanoic acid + 0.0599601 prot_G00713 -> alpha-Ketoglutarate, 2-Oxoglutarate + H+, proton + L-Isoleucine  (chloroplast)
   Genes: ATTanz_1_3G45490